Inorganic Ion Transport and Metabolism in an organism or community that the file does not name
Subsystem of SRR9220133.asm1 (Gibbons-Lab/2021_microbiome_course_data), a genome-scale metabolic model of an organism or community that the file does not name. It holds 110 reactions and 111 genes.
The model file names no subsystems; reactions are grouped by the subsystem or pathway that their identifiers have in BiGG, VMH, KEGG or MetaCyc, so a group may be only a fragment of its pathway.

- Arsenate + 2 Reduced glutathione + 2 H+ → Arsenite + Oxidized glutathione + H2O in the cytosol. Arsenate reductase (EC 1.20.4.1), encoded by k141_82_214 or (k141_19_88 and k141_72_26).
- Calcium [cytosol] + H+ [periplasm] → Calcium [periplasm] + H+ [cytosol]. Calcium (Ca+2) transport out via proton antiport (periplasm), encoded by k141_162_56.
- Calcium [cytosol] + Sodium [periplasm] ⇌ Calcium [periplasm] + Sodium [cytosol]. Calcium / sodium antiporter (1:1), encoded by k141_139_222.
- 2 Coprogen + FADH2 → 2 Coprogen unloaded (no Fe(III)) + FAD + 2 Fe2+ + 2 H+ in the cytosol. Coprogen(Fe(III)) reductase, no gene assigned.
- Coprogen unloaded (no Fe(III)) [cytosol] + H+ [periplasm] → Coprogen unloaded (no Fe(III)) [periplasm] + H+ [cytosol]. Coprogen unloaded secretion, no gene assigned.
- Coprogen unloaded (no Fe(III)) [periplasm] + H+ [periplasm] → Coprogen unloaded (no Fe(III)) [extracellular space] + H+ [cytosol]. Coprogen unloaded secretion (extracellular), no gene assigned.
- Fe2+ [cytosol] + H+ [periplasm] → Fe2+ [periplasm] + H+ [cytosol]. Iron (Fe+2) transport out via proton antiport (periplasm), encoded by k141_95_66.
- ATP [cytosol] + Fe2+ [periplasm] + H2O [cytosol] → ADP [cytosol] + Fe2+ [cytosol] + H+ [cytosol] + Phosphate [cytosol]. Iron (II) transport via ABC system (periplasm), encoded by k141_49_66 or (k141_135_4 and k141_135_5 and k141_135_6 and k141_135_7).
- Fe2+ [periplasm] + H+ [periplasm] → Fe2+ [cytosol] + H+ [cytosol]. Iron (II) transport in via proton symport (periplasm), encoded by k141_82_125.
- Fe2+ [periplasm] → Fe2+ [cytosol]. Iron (+2) transport in via permease (no H+), encoded by k141_139_74.
- 4 Fe2+ + 4 H+ + O2 → 4 Iron (Fe3+) + 2 H2O in the periplasm. Ferroxidase (EC 1.16.3.1), encoded by k141_46_18 or k141_53_45.
- ATP [cytosol] + Iron (Fe3+) [periplasm] + H2O [cytosol] → ADP [cytosol] + Iron (Fe3+) [cytosol] + H+ [cytosol] + Phosphate [cytosol]. Iron (III) transport via ABC system (periplasm to cytoplasm) (EC 3.6.3.30), encoded by k141_154_143 or k141_82_148 or (k141_46_70 and k141_82_148).
- 4 Cu+ + 4 H+ + O2 → 4 Copper + 2 H2O in the periplasm. Cuprous Oxidase (Cu+1) (EC 1.16.3), encoded by k141_46_18.
- Copper [periplasm] → Copper [cytosol]. Copper transport in via permease (no H+), encoded by k141_139_74.
- ATP [cytosol] + Copper [cytosol] + H2O [cytosol] → ADP [cytosol] + Copper [periplasm] + H+ [cytosol] + Phosphate [cytosol]. Copper (Cu+2) ABC transporter (periplasm) (EC 3.6.3.4), encoded by k141_144_95 or k141_49_132.
- Hydrogen cyanide + Thiosulfate → H+ + Sulfite + Thiocyanate in the periplasm. Cyanide sulfurtransferase (periplasmic) (EC 2.8.1.1), encoded by k141_151_29 or k141_154_142.
- 2-3-dihydroxybenzoylserine trimer-Fe-III [extracellular space] + H+ [periplasm] → 2-3-dihydroxybenzoylserine trimer-Fe-III [periplasm] + H+ [cytosol]. 23dhbsz3  Fe III import, encoded by (k141_115_107 and k141_139_38 and k141_139_39 and k141_162_22) or (k141_139_38 and k141_139_39 and k141_150_27 and k141_162_22).
- ATP [cytosol] + 2-3-dihydroxybenzoylserine trimer-Fe-III [periplasm] + H2O [cytosol] → ADP [cytosol] + 2-3-dihydroxybenzoylserine trimer-Fe-III [cytosol] + H+ [cytosol] + Phosphate [cytosol]. 23dhbsz3 Fe III transport via ABC system periplasm, encoded by k141_150_32 and k141_150_33 and k141_150_34 and k141_150_36.
- 2 2-3-dihydroxybenzoylserine trimer-Fe-III + NADPH → 2 2-3-dihydroxybenzoylserine trimer + 2 Fe2+ + 3 H+ + NADP+ in the cytosol. Fe(III)-(2,3-dihydroxybenzoylserine)3 reductase via NADPH, encoded by k141_139_102.
- 2-3-dihydroxybenzoylserine trimer + H2O → 2-3-dihydroxybenzoylserine dimer + 2,3-dihydroxybenzoylserine + H+ in the cytosol. 23DHBS polymer hydrolase, encoded by k141_150_28.
- 2-3-dihydroxybenzoylserine dimer + H2O → 2 2,3-dihydroxybenzoylserine + H+ in the cytosol. 23DHBS polymer hydrolase, encoded by k141_150_28.
- FADH2 + 2 2-3-dihydroxybenzoylserine trimer-Fe-III → 2 2-3-dihydroxybenzoylserine trimer + FAD + 2 Fe2+ + 4 H+ in the cytosol. Fe3dhbzs3 Fe III reduction and offloading, encoded by k141_150_28.
- 2 2-3-dihydroxybenzoylserine trimer-Fe-III + Reduced FMN → 2 2-3-dihydroxybenzoylserine trimer + 2 Fe2+ + FMN C17H19N4O9P + 4 H+ in the cytosol. Fe3dhbzs3 Fe III reduction and offloading, encoded by k141_150_28.
- 2 2-3-dihydroxybenzoylserine trimer-Fe-III + Reduced riboflavin → 2 2-3-dihydroxybenzoylserine trimer + 2 Fe2+ + 4 H+ + Riboflavin C17H20N4O6 in the cytosol. Fe3dhbzs3 Fe III reduction and offloading, encoded by k141_150_28.
- Reduced FMN + Isethionic acid + O2 → FMN C17H19N4O9P + Glycolaldehyde + H2O + H+ + Sulfite in the cytosol. FMNH2-dependent monooxygenase (EC 1.14.14.5), encoded by k141_25_93.
- Reduced FMN + Methanesulfonate + O2 → Formaldehyde + FMN C17H19N4O9P + H2O + H+ + Sulfite in the cytosol. FMNH2-dependent monooxygenase (methanesulfonate) (EC 1.14.14.34, 1.14.14.5), encoded by k141_25_93.
- Ethanesulfonate + Reduced FMN + O2 → Acetaldehyde + FMN C17H19N4O9P + H2O + H+ + Sulfite in the cytosol. FMNH2-dependent monooxygenase (ethanesulfonate), encoded by k141_25_93.
- Butanesulfonate + Reduced FMN + O2 → Butanal + FMN C17H19N4O9P + H2O + H+ + Sulfite in the cytosol. FMNH2-dependent monooxygenase (butanesulfonate) (EC 1.14.14.5), encoded by k141_25_93.
- Reduced FMN + O2 + Sulfoacetate → FMN C17H19N4O9P + Glyoxylate + H2O + H+ + Sulfite in the cytosol. FMNH2-dependent monooxygenase (sulfoacetate), encoded by k141_25_93.
- 2 Fe(III)dicitrate + NADPH → 4 Citrate + 2 Fe2+ + H+ + NADP+ in the cytosol. Ferric-dicitrate reductase via nadph, encoded by k141_139_102.
- ATP [cytosol] + Fe(III)dicitrate [periplasm] + H2O [cytosol] → ADP [cytosol] + 2 Citrate [cytosol] + Iron (Fe3+) [cytosol] + H+ [cytosol] + Phosphate [cytosol]. Iron transport from ferric-dicitrate via ABC system (periplasm), encoded by k141_134_50 or (k141_150_32 and k141_72_14) or (k141_134_48 and k141_134_49 and k141_134_50) or (k141_162_78 and k141_72_13 and k141_72_18).
- ATP [cytosol] + Ferric 2,3-dihydroxybenzoylserine [periplasm] + H2O [cytosol] → ADP [cytosol] + Ferric 2,3-dihydroxybenzoylserine [cytosol] + H+ [cytosol] + Phosphate [cytosol]. Ferric 2,3-dihydroxybenzoylserine transport via ABC system (periplasm), encoded by k141_150_32 and k141_150_33 and k141_150_34 and k141_150_36.
- Ferric 2,3-dihydroxybenzoylserine → 2,3-dihydroxybenzoylserine + Iron (Fe3+) in the cytosol. Release of Fe(III) from ferric 2,3-dihydroxybenzoylserine, no gene assigned.
- ATP [cytosol] + Fe(III)hydroxamate [periplasm] + H2O [cytosol] → ADP [cytosol] + Fe(III)hydroxamate [cytosol] + H+ [cytosol] + Phosphate [cytosol]. Ferric-dicitrate transport via ABC system (periplasm), encoded by k141_134_48 and k141_134_49 and k141_134_50.
- 2 Fe(III)hydroxamate + Reduced FMN → 2 Fe2+ + 2 Fe(III)hydoxamate, unloaded + FMN C17H19N4O9P + 2 H+ in the cytosol. Fe(III)hydroxamate reductase, no gene assigned.
- Fe(III)hydoxamate, unloaded [cytosol] + H+ [periplasm] → Fe(III)hydoxamate, unloaded [periplasm] + H+ [cytosol]. Fe(III)hydroxamate unloaded secretion, no gene assigned.
- Fe(III)hydoxamate, unloaded [periplasm] + H+ [periplasm] → Fe(III)hydoxamate, unloaded [extracellular space] + H+ [cytosol]. Fe(III)hydroxamate unloaded secretion (extracellular), no gene assigned.
- ATP [cytosol] + Fe-enterobactin [periplasm] + H2O [cytosol] → ADP [cytosol] + Fe-enterobactin [cytosol] + H+ [cytosol] + Phosphate [cytosol]. Fe-enterobactin transport via ABC system (periplasm) (EC 3.6.3.34), encoded by k141_150_32 and k141_150_33 and k141_150_34 and k141_150_36.
- Fe-enterobactin + 3 H2O → 3 2,3-dihydroxybenzoylserine + Iron (Fe3+) + 2 H+ in the cytosol. Enterochelin Esterase (Fe containing), encoded by k141_150_28.
- Fe-enterobactin + H2O + H+ → 2-3-dihydroxybenzoylserine trimer-Fe-III in the cytosol. Enterochelin Esterase (Fe containing), encoded by k141_150_28.
- FADH2 + 2 Fe-enterobactin → 2 Enterochelin + FAD + 2 Fe2+ + 2 H+ in the cytosol. Fe-enterobactin reduction (Fe(III)-unloading), encoded by k141_150_28.
- Enterochelin + 3 H2O → 3 2,3-dihydroxybenzoylserine + 2 H+ in the cytosol. Enterochelin Esterase (EC 3.1.1), encoded by k141_150_28.
- Enterochelin + H2O → 2-3-dihydroxybenzoylserine trimer in the cytosol. Enterobactin hydrolase, encoded by k141_150_28.
- 2 Fe-enterobactin + Reduced FMN → 2 Enterochelin + 2 Fe2+ + FMN C17H19N4O9P + 2 H+ in the cytosol. Fe-enterobactin reduction (Fe(III)-unloading), encoded by k141_150_28.
- 2 Fe-enterobactin + Reduced riboflavin → 2 Enterochelin + 2 Fe2+ + 2 H+ + Riboflavin C17H20N4O6 in the cytosol. Fe-enterobactin reduction (Fe(III)-unloading), encoded by k141_150_28.
- 2 Fe-enterobactin + NADPH → 2 Enterochelin + 2 Fe2+ + H+ + NADP+ in the cytosol. Fe-enterobactin reduction via nadph, encoded by k141_139_102.
- Enterochelin [periplasm] + H+ [periplasm] → Enterochelin [extracellular space] + H+ [cytosol]. Enterochelin transport (secretion periplasm), encoded by k141_139_70.
- ATP [cytosol] + Generic ferrioxamine-Fe-III [periplasm] + H2O [cytosol] → ADP [cytosol] + Generic ferrioxamine-Fe-III [cytosol] + H+ [cytosol] + Phosphate [cytosol]. Ferroxamine transport via ABC system (periplasm), encoded by k141_134_50 or (k141_134_48 and k141_134_49 and k141_134_50) or (k141_162_78 and k141_72_13 and k141_72_18).
- FADH2 + 2 Generic ferrioxamine-Fe-III → FAD + 2 Fe2+ + 2 Ferroxamine minus Fe(3) + 2 H+ in the cytosol. Ferroxamine reductase, encoded by k141_101_78 or k141_78_198.
- Ferroxamine minus Fe(3) [cytosol] + H+ [periplasm] → Ferroxamine minus Fe(3) [periplasm] + H+ [cytosol]. Ferroxamine (minus Fe3) secretion (to periplasm), no gene assigned.
- Ferroxamine minus Fe(3) [periplasm] + H+ [periplasm] → Ferroxamine minus Fe(3) [extracellular space] + H+ [cytosol]. Ferroxamine (minus Fe3) secretion (to extracellular), no gene assigned.
- 2 Generic ferrioxamine-Fe-III + Reduced FMN → 2 Fe2+ + 2 Ferroxamine minus Fe(3) + FMN C17H19N4O9P + 2 H+ in the cytosol. Ferroxamine reductase, encoded by k141_101_78 or k141_78_198.
- 2 Generic ferrioxamine-Fe-III + Reduced riboflavin → 2 Fe2+ + 2 Ferroxamine minus Fe(3) + 2 H+ + Riboflavin C17H20N4O6 in the cytosol. Ferroxamine reductase, encoded by k141_101_78 or k141_78_198.
- ATP [cytosol] + H2O [cytosol] + Mercury charged 2 [cytosol] → ADP [cytosol] + H+ [cytosol] + Mercury charged 2 [periplasm] + Phosphate [cytosol]. Mercury (Hg+2) ABC transporter (periplasm), encoded by k141_49_132.
- H+ [periplasm] + Mercury charged 2 [cytosol] → H+ [cytosol] + Mercury charged 2 [periplasm]. Mercury (Hg+2) transport out via proton antiport (periplasm), encoded by k141_95_66.
- Magnesium [periplasm] → Magnesium [cytosol]. Magnesium (+2) transport in via diffusion, encoded by k141_101_47 or k141_151_7.
- ATP [cytosol] + H2O [cytosol] + Magnesium [periplasm] → ADP [cytosol] + H+ [cytosol] + Magnesium [cytosol] + Phosphate [cytosol]. Magnesium (Mg+2) ABC transporter (ubtake, periplasm) (EC 3.6.3.2), encoded by k141_72_12 or k141_78_106.
- ATP [cytosol] + H2O [cytosol] + Molybdate [periplasm] → ADP [cytosol] + H+ [cytosol] + Molybdate [cytosol] + Phosphate [cytosol]. Molybdate transport via ABC system (periplasm) (EC 3.6.3.29), encoded by k141_84_218 or (k141_84_217 and k141_84_218) or (k141_82_148 and k141_82_149 and k141_82_150) or (k141_84_217 and k141_84_218 and k141_84_219) or (k141_82_148 and k141_82_149 and k141_82_150 and k141_82_151) or (k141_82_148 and k141_82_149 and k141_82_150 and k141_95_69).
- Nitrous oxide [periplasm] ⇌ Nitrous oxide [cytosol]. Nitrious oxide transport (diffusion), spontaneous (no gene).
- 3 H+ [periplasm] + 2 Sodium [cytosol] → 3 H+ [cytosol] + 2 Sodium [periplasm]. Sodium proton antiporter (H:NA is 1.5) (periplasm), encoded by k141_65_1.
- 2 H+ [periplasm] + Sodium [cytosol] → 2 H+ [cytosol] + Sodium [periplasm]. Sodium proton antiporter (H:NA is 2) (periplasm), encoded by k141_46_120.
- H+ [periplasm] + Sodium [cytosol] → H+ [cytosol] + Sodium [periplasm]. Sodium transport out via proton antiport (cytoplasm to periplasm), encoded by k141_144_90 or k141_162_56 or k141_162_87 or k141_49_13 or k141_84_134.
- Ammonium [periplasm] ⇌ Ammonium [cytosol]. Ammonia reversible transport (periplasm), encoded by k141_144_64 (can also be spontaneous).
- Nitric oxide [periplasm] ⇌ Nitric oxide [cytosol]. NO transport (diffusion), spontaneous (no gene).
- O2 [periplasm] ⇌ O2 [cytosol]. O2 transport via diffusion (periplasm), spontaneous (no gene).
- H+ [periplasm] + Phosphate [periplasm] → H+ [cytosol] + Phosphate [cytosol]. Phosphate reversible transport via symport (periplasm), encoded by k141_139_22 or k141_72_37.
- Phosphate [cytosol] → Phosphate [periplasm]. Phosphate export via facillated diffusion (periplasm), encoded by k141_120_126.
- ATP [cytosol] + H2O [cytosol] + Phosphate [periplasm] → ADP [cytosol] + H+ [cytosol] + 2 Phosphate [cytosol]. Phosphate transport via ABC system (uptake, periplasm) (EC 3.6.3.27), encoded by (k141_88_64 and k141_88_65 and k141_88_66) or (k141_88_64 and k141_88_65 and k141_88_66 and k141_88_67).
- H+ [periplasm] + Salmochelin-S2-Fe-III [extracellular space] → H+ [cytosol] + Salmochelin-S2-Fe-III [periplasm]. Salmochelin s2 Fe III import, encoded by k141_150_27.
- ATP [cytosol] + H2O [cytosol] + Salmochelin-S2-Fe-III [periplasm] → ADP [cytosol] + H+ [cytosol] + Phosphate [cytosol] + Salmochelin-S2-Fe-III [cytosol]. Salmochelin s2 Fe III transport via ABC system periplasm, encoded by k141_150_32 and k141_150_33 and k141_150_34 and k141_150_36.
- Reduced FMN + 2 Salmochelin-S2-Fe-III → 2 Fe2+ + FMN C17H19N4O9P + 4 H+ + 2 Salmochelin-S2 in the cytosol. Salmochelin s2 Fe III reduction and offloading, no gene assigned.
- H2O + Salmochelin-S2 → Salmochelin-S1 + Salmochelin-SX in the cytosol. Salmochelin s2 hydrolase, no gene assigned.
- H2O + Salmochelin-S1 → 2,3-dihydroxybenzoylserine + Salmochelin-SX + H+ in the cytosol. Salmochelin s1 hydrolase, no gene assigned.
- ATP [cytosol] + H2O [cytosol] + Salmochelin-S4-Fe-III [periplasm] → ADP [cytosol] + H+ [cytosol] + Phosphate [cytosol] + Salmochelin-S4-Fe-III [cytosol]. Salmochelin S4 Fe III transport via ABC system periplasm, encoded by k141_150_32 and k141_150_33 and k141_150_34 and k141_150_36.
- Reduced FMN + 2 Salmochelin-S4-Fe-III → 2 Fe2+ + FMN C17H19N4O9P + 4 H+ + 2 Salmochelin-S4 in the cytosol. Salmochelin S4 Fe III reduction Fe III unloading, no gene assigned.
- H+ [periplasm] + Salmochelin-S4 [periplasm] → H+ [cytosol] + Salmochelin-S4 [extracellular space]. Salmochelin S4 transport secretion periplasm, no gene assigned.
- Selenite [extracellular space] ⇌ Selenite [cytosol]. Selenite transport via diffusion, cytosol, no gene assigned.
- ATP [cytosol] + H2O [cytosol] + Selenate [periplasm] → ADP [cytosol] + H+ [cytosol] + Phosphate [cytosol] + Selenate [cytosol]. Selenatenate transport via ABC system (periplasm), encoded by (k141_25_92 and k141_25_94 and k141_25_95) or (k141_6_5 and k141_6_6 and k141_6_7) or (k141_82_148 and k141_82_150 and k141_95_69) or (k141_82_148 and k141_82_149 and k141_82_150 and k141_82_151) or (k141_82_148 and k141_82_149 and k141_82_150 and k141_95_69).
- Menaquinol 8 + Selenate → H2O + Menaquinone 8 + Selenite in the cytosol. Selenate reductase, encoded by k141_70_45 or (k141_68_126 and k141_68_127) or (k141_68_126 and k141_68_127 and k141_68_128 and k141_68_129).
- 2 H+ [periplasm] + Selenate [periplasm] → 2 H+ [cytosol] + Selenate [cytosol]. Selenate transport via proton symport (periplasm), encoded by k141_82_148 and k141_82_149 and k141_82_150 and k141_82_151.
- ATP [cytosol] + H2O [cytosol] + Selenite [periplasm] → ADP [cytosol] + H+ [cytosol] + Phosphate [cytosol] + Selenite [cytosol]. Selenite ABC transporter (periplasm), encoded by (k141_82_148 and k141_82_149 and k141_82_150 and k141_82_151) or (k141_82_148 and k141_82_149 and k141_82_150 and k141_95_69).
- H+ [periplasm] + Selenite [periplasm] → H+ [cytosol] + Selenite [cytosol]. Selenite transport via proton symport (periplasm), encoded by k141_82_148 and k141_82_149 and k141_82_150 and k141_82_151.
- H+ [periplasm] + Sulfate [periplasm] → H+ [cytosol] + Sulfate [cytosol]. Sulfate transport in via proton symport (periplasm to cytoplasm), encoded by k141_162_67 or k141_82_140.
- ATP [cytosol] + H2O [cytosol] + Sulfate [periplasm] → ADP [cytosol] + H+ [cytosol] + Phosphate [cytosol] + Sulfate [cytosol]. Sulfate transport via ABC system (periplasm) (EC 3.6.3.25), encoded by (k141_82_148 and k141_82_149 and k141_82_150) or (k141_84_217 and k141_84_218 and k141_84_219) or (k141_82_148 and k141_82_149 and k141_82_150 and k141_82_151) or (k141_82_148 and k141_82_149 and k141_82_150 and k141_95_69).
- ATP [cytosol] + H2O [cytosol] + Thiosulfate [periplasm] → ADP [cytosol] + H+ [cytosol] + Phosphate [cytosol] + Thiosulfate [cytosol]. Thiosulfate transport via ABC system (periplasm) (EC 3.6.3.25), encoded by (k141_82_148 and k141_82_149 and k141_82_150) or (k141_82_148 and k141_82_149 and k141_82_150 and k141_82_151) or (k141_82_148 and k141_82_149 and k141_82_150 and k141_95_69).
- ATP [cytosol] + Cadmium [cytosol] + H2O [cytosol] → ADP [cytosol] + Cadmium [periplasm] + H+ [cytosol] + Phosphate [cytosol]. Cadmium (Cd+2) ABC transporter (periplasm) (EC 3.6.3.3, 3.6.3.46), encoded by k141_49_132.
- Cadmium [periplasm] → Cadmium [cytosol]. Cadmium (+2) transport in via permease (no H+), encoded by k141_139_74.
- Cadmium [cytosol] + H+ [periplasm] → Cadmium [periplasm] + H+ [cytosol]. Cadmium (Cd+2) transport out via proton antiport (periplasm), encoded by k141_28_3 or k141_95_66.
- 2 Chloride [cytosol] + H+ [periplasm] → 2 Chloride [periplasm] + H+ [cytosol]. Chloride transport out via proton antiport (2:1) (periplasm), encoded by k141_134_46 or k141_68_124.
- Chloride [periplasm] → Chloride [cytosol]. Chloride ion transport in via diffusion (periplasm), encoded by k141_68_124.
- ATP [cytosol] + Co2+ [cytosol] + H2O [cytosol] → ADP [cytosol] + Co2+ [periplasm] + H+ [cytosol] + Phosphate [cytosol]. Cobalt (Co+2) ABC transporter (periplasm), encoded by k141_49_132 or (k141_158_29 and k141_68_34).
- Co2+ [periplasm] → Co2+ [cytosol]. Cobalt transport in via permease (no H+), encoded by k141_101_47 or k141_139_74 or k141_151_7.
- Co2+ [cytosol] + H+ [periplasm] → Co2+ [periplasm] + H+ [cytosol]. Cobalt (Co+2) transport out via proton antiport (periplasm), encoded by k141_28_3 or k141_95_66.
- ATP [cytosol] + Co2+ [periplasm] + H2O [cytosol] → ADP [cytosol] + Co2+ [cytosol] + H+ [cytosol] + Phosphate [cytosol]. Cobalt II transport via ABC system periplasm I, encoded by k141_115_151 or (k141_158_29 and k141_68_34).
- ATP [cytosol] + H2O [cytosol] + Potassium [periplasm] → ADP [cytosol] + H+ [cytosol] + Potassium [cytosol] + Phosphate [cytosol]. Potassium ABC transporter (periplasm) (EC 3.6.3.10, 3.6.3.12), encoded by (k141_150_117 and k141_150_118 and k141_150_119) or (k141_150_116 and k141_150_117 and k141_150_118 and k141_150_119).
- H+ [periplasm] + Potassium [cytosol] → H+ [cytosol] + Potassium [periplasm]. Potassium transport out via proton antiport (periplasm), encoded by k141_144_90 or k141_162_56 or k141_162_87 or k141_46_89 or k141_49_13 or k141_82_25 or k141_84_134.
- H+ [periplasm] + Potassium [periplasm] → H+ [cytosol] + Potassium [cytosol]. Potassium transport in via proton symport (periplasm), encoded by k141_162_24 or k141_53_11 or k141_88_86 or (k141_101_83 and k141_53_11) or (k141_151_46 and k141_53_11) or (k141_101_83 and k141_151_46 and k141_53_11).
- H+ [periplasm] + Manganese [cytosol] → H+ [cytosol] + Manganese [periplasm]. Manganese (Mn+2) transport out via proton antiport (periplasm), encoded by k141_28_3 or k141_95_66.
- Manganese [periplasm] → Manganese [cytosol]. Manganese transport in via permease (no H+), encoded by k141_139_74.
- ATP [cytosol] + H2O [cytosol] + Manganese [periplasm] → ADP [cytosol] + H+ [cytosol] + Manganese [cytosol] + Phosphate [cytosol]. Manganese Mn2 transport via ABC system periplasm (EC 3.6.3.35), encoded by k141_154_39 or (k141_135_6 and k141_154_38) or (k141_135_5 and k141_135_6 and k141_135_7) or (k141_135_4 and k141_135_5 and k141_135_6 and k141_135_7).
- ATP [cytosol] + H2O [cytosol] + Nickel [cytosol] → ADP [cytosol] + H+ [cytosol] + Nickel [periplasm] + Phosphate [cytosol]. Nickle (Ni+2) ABC transporter (periplasm) (EC 3.6.3.24), encoded by k141_49_132 or k141_49_142 or k141_49_143.
- Nickel [periplasm] → Nickel [cytosol]. Nickel (+2) transport in via permease (no H+), encoded by k141_101_47 or k141_151_7.
- H+ [periplasm] + Nickel [cytosol] → H+ [cytosol] + Nickel [periplasm]. Nickle (Ni+2) transport out via proton antiport (periplasm), encoded by k141_28_3 or k141_95_66.
- ATP [cytosol] + H2O [cytosol] + Nickel [periplasm] → ADP [cytosol] + H+ [cytosol] + Nickel [cytosol] + Phosphate [cytosol]. Nickel transport via ABC system (uptake, periplasm) (EC 3.6.3.24), encoded by k141_49_139 or k141_78_106 or (k141_158_29 and k141_68_34) or (k141_49_139 and k141_49_140 and k141_49_141 and k141_49_142 and k141_49_143).
- H+ [periplasm] + Nitrite [periplasm] → H+ [cytosol] + Nitrite [cytosol]. Nitrite transport in via proton symport, reversible (periplasm), encoded by k141_13_9 or k141_162_48 or k141_49_30 or k141_82_94.
- Nitrite [cytosol] + Nitrate [periplasm] → Nitrite [periplasm] + Nitrate [cytosol]. Nitrate transport in via nitrite antiport (periplasm), encoded by k141_13_9 or k141_162_48.
- ATP [cytosol] + H2O [cytosol] + Zinc [cytosol] → ADP [cytosol] + H+ [cytosol] + Phosphate [cytosol] + Zinc [periplasm]. Zinc (Zn+2) ABC transporter, efflux (periplasm) (EC 3.6.3.5), encoded by k141_49_132.
- Zinc [periplasm] → Zinc [cytosol]. Zinc transport in via permease (no H+), encoded by k141_139_74.
- H+ [periplasm] + Zinc [cytosol] → H+ [cytosol] + Zinc [periplasm]. Zinc (Zn+2) transport out via proton antiport (periplasm), encoded by k141_28_3 or k141_95_66.
- ATP [cytosol] + H2O [cytosol] + Zinc [periplasm] → ADP [cytosol] + H+ [cytosol] + Phosphate [cytosol] + Zinc [cytosol]. Zinc (Zn+2) transport via ABC system (periplasm) (EC 3.6.3.5), encoded by k141_154_39 or (k141_135_6 and k141_154_38) or (k141_154_38 and k141_154_40) or (k141_154_38 and k141_154_39 and k141_154_40).